Path2Models BMID000000142725: Phosphonate and phosphinate metabolism
Organism: Haloferax mediterranei (strain ATCC 33500 / DSM 1411 / JCM 8866 / NBRC 14739 / NCIMB 2177 / R-4)
2 reactions and 2 genes.
The model assigns no subsystems; reactions are grouped by the KEGG pathway of their KEGG reaction, so a group may be only a fragment of its pathway. Arrows are two-way because the pipeline did not curate directions.

1. acetyl-CoA:demethylphosphinothricin N-acetyltransferase (MNXR18463_i), EC 2.3.1.-
   H(+) + CoA + N-acetyl demethylphosphinothricin <-> acetyl-CoA(4-) + demethyl-phosphinothricin  (intracellular)
   Genes: HFX_RS08945

2. alpha-D-Ribose-1,2-cyclic-phosphate-5-phosphate + H2O <=> D-Ribose 1,5-bisphosphate (R10205_i), EC 3.1.4.55
   kegg_C20440 + H2O <-> alpha-D-ribose 1,5-bisphosphate  (intracellular)
   Genes: HFX_RS13500

Genes: HFX_RS08945, HFX_RS13500